A KEGG organism pathway
Organism: Bacillus subtilis BSn5 (Prokaryotes > Bacteria > Bacilli > Bacillus)
Derived from the reference map by orthology, which does not show that the pathway is active here.
Only part of this genome's gene assignments is listed here.

[Reaction sequence 1]
Step 1: Nitrate <=> Nitrite. Nitrite + Acceptor + H2O <=> Nitrate + Reduced acceptor (R00798, EC 1.7.99.-). Catalysed by nitrate reductase / nitrite oxidoreductase, alpha subunit: BSn5_09590; nitrate reductase / nitrite oxidoreductase, beta subunit: BSn5_09585; nitrate reductase gamma subunit: BSn5_09575.
Step 2: Nitrite => Ammonia. Ammonia + 3 NAD+ + 2 H2O <=> Nitrite + 3 NADH + 3 H+ (R00787, EC 1.7.1.4). Catalysed by nitrite reductase [NAD(P)H] small subunit: BSn5_13225; nitrite reductase [NAD(P)H] large subunit: BSn5_13230, BSn5_13240. Alternatively: Ammonia + 3 NADP+ + 2 H2O <=> Nitrite + 3 NADPH + 3 H+ (R00789, EC 1.7.1.4). Catalysed by nitrite reductase [NAD(P)H] small subunit: BSn5_13225; nitrite reductase [NAD(P)H] large subunit: BSn5_13230, BSn5_13240.

[Further reactions]
* Nitrate => Nitrite. Nitrate + Hydroquinone <=> Nitrite + Quinone + H2O (R09497, EC 1.7.5.1). Catalysed by nitrate reductase / nitrite oxidoreductase, alpha subunit: BSn5_09590; nitrate reductase / nitrite oxidoreductase, beta subunit: BSn5_09585; nitrate reductase gamma subunit: BSn5_09575.
* Ammonia => L-Glutamine. ATP + L-Glutamate + Ammonia <=> ADP + Orthophosphate + L-Glutamine (R00253, EC 6.3.1.2). Catalysed by glutamine synthetase: BSn5_20860.
* L-Glutamate <=> Ammonia. L-Glutamate + NAD+ + H2O <=> 2-Oxoglutarate + Ammonia + NADH + H+ (R00243, EC 1.4.1.2). Catalysed by glutamate dehydrogenase: BSn5_01970, BSn5_09890.
* L-Glutamate <=> Ammonia. L-Glutamate + NADP+ + H2O <=> 2-Oxoglutarate + Ammonia + NADPH + H+ (R00248, EC 1.4.1.13). Catalysed by glutamate synthase (NADPH) large chain: BSn5_00585; glutamate synthase (NADPH) small chain: gltD (BSn5_00580).
* L-Glutamine => L-Glutamate. 2 L-Glutamate + NADP+ <=> L-Glutamine + 2-Oxoglutarate + NADPH + H+ (R00114, EC 1.4.1.13). Catalysed by glutamate synthase (NADPH) large chain: BSn5_00585; glutamate synthase (NADPH) small chain: gltD.
* CO2 => HCO3-. HCO3- + H+ <=> CO2 + H2O (R10092, EC 4.2.1.1). Catalysed by carbonic anhydrase: BSn5_06190, BSn5_08265.
* 2-Nitropropane => Nitrite. Ethylnitronate + Oxygen + Reduced FMN <=> Acetaldehyde + Nitrite + FMN + H2O (R00025, EC 1.13.12.16). Catalysed by nitronate monooxygenase: BSn5_04040.

Name of this pathway: Nitrogen metabolism - Bacillus subtilis BSn5
KEGG pathway bsn00910
Class: Metabolism > Energy metabolism

[Modules complete in this genome]
* Assimilatory nitrate reduction, nitrate => ammonia (M00531)
